Sulfur metabolism - Corynebacterium diphtheriae C7 (beta)
KEGG pathway cds00920
Organism: Corynebacterium diphtheriae C7 (beta) (Prokaryotes > Bacteria > Actinomycetota > Corynebacterium)
Derived from the reference map by orthology, which does not show that the pathway is active here.
Class: Metabolism > Energy metabolism

Cysteine biosynthesis, serine => cysteine (module M00021, complete in this genome):
(1) L-Serine => O-Acetyl-L-serine. L-Serine + Acetyl-CoA <=> O-Acetyl-L-serine + CoA (R00586, EC 2.3.1.30). Catalysed by serine O-acetyltransferase: cysE (CDC7B_1850).
(2) O-Acetyl-L-serine + Hydrogen sulfide => L-Cysteine. O-Acetyl-L-serine + Hydrogen sulfide <=> L-Cysteine + Acetate (R00897, EC 2.5.1.47). Catalysed by cysteine synthase: cysK (CDC7B_1849).

Further reactions:
* 3'-Phosphoadenylyl sulfate => Adenylyl sulfate. 3'-Phosphoadenylyl sulfate + H2O <=> Adenylyl sulfate + Orthophosphate (R00508, EC 3.1.3.7). Catalysed by 3'(2'), 5'-bisphosphate nucleotidase: cysQ (CDC7B_0747); bifunctional oligoribonuclease and PAP phosphatase NrnA: CDC7B_1478.
* Thiosulfate => Sulfite. Thiosulfate + Cyanide ion <=> Sulfite + Thiocyanate (R01931, EC 2.8.1.1). Catalysed by thiosulfate/3-mercaptopyruvate sulfurtransferase: sseA (CDC7B_0603), sseC (CDC7B_1266), sseB (CDC7B_2073).
* L-Homoserine => O-Succinyl-L-homoserine. Succinyl-CoA + L-Homoserine <=> CoA + O-Succinyl-L-homoserine (R01777, EC 2.3.1.46). Catalysed by homoserine O-acetyltransferase/O-succinyltransferase: metX (CDC7B_0574).
* Alkanesulfonate => Sulfite. Alkanesulfonate + Reduced FMN + Oxygen <=> Aldehyde + FMN + Sulfite + H2O (R07210, EC 1.14.14.5). Catalysed by FMN reductase: CDC7B_1440.
* Methanesulfonic acid => Sulfite. Methanesulfonic acid + Reduced FMN + Oxygen <=> FMN + Sulfite + H2O + Formaldehyde (R10206, EC 1.14.14.34, 1.14.14.5). Catalysed by FMN reductase: CDC7B_1440.

Modules complete in this genome:
* Cysteine biosynthesis, serine => cysteine (M00021)
